One subsystem of Path2Models BMID000000142424, a genome-scale metabolic model of Nitrososphaera gargensis (strain Ga9.2): 10 reactions and 11 genes.
The model assigns no subsystems; reactions are grouped by the KEGG pathway of their KEGG reaction, so a group may be only a fragment of its pathway. Arrows are two-way because the pipeline did not curate directions.

1. Acetyl-CoA:acetyl-CoA C-acetyltransferase, EC 2.3.1.16, 2.3.1.9
   CoA + acetoacetyl-CoA(4-) ⇌ 2 acetyl-CoA(4-)  (intracellular)
   Genes: NGAR_RS00085 [Ngar_c00180] or NGAR_RS08160 [Ngar_c17490]

2. Acetyl-CoA:carbon-dioxide ligase (ADP-forming), EC 6.4.1.2
   H(+) + malonyl-CoA(5-) + ADP + phosphate ⇌ acetyl-CoA(4-) + ATP + bicarbonate  (intracellular)
   Genes: NGAR_RS00895 [Ngar_c01880]

3. beta-alanine:2-oxoglutarate aminotransferase, EC 2.6.1.19, 2.6.1.55
   3-oxopropanoate + L-glutamate ⇌ beta-alanine zwitterion + 2-oxoglutarate  (intracellular)
   Genes: NGAR_RS06145 [Ngar_c13370]

4. L-Alanine:3-oxopropanoate aminotransferase, EC 2.6.1.18
   3-oxopropanoate + L-alanine zwitterion ⇌ beta-alanine zwitterion + pyruvate  (intracellular)
   Genes: NGAR_RS06145 [Ngar_c13370]

5. Propionyladenylate:CoA propionyltransferase, EC 6.2.1.1, 6.2.1.17
   H(+) + AMP + propionyl-CoA(4-) ⇌ CoA + propanoyl-AMP(1-)  (intracellular)
   Genes: acs [Ngar_c22900] or NGAR_RS16410 [Ngar_c34990]

6. ATP:propanoate adenylyltransferase, EC 2.8.3.1, 6.2.1.1, 6.2.1.17
   H(+) + ATP + propionate ⇌ diphosphate(3-) + propanoyl-AMP(1-)  (intracellular)
   Genes: acs [Ngar_c22900] or NGAR_RS16410 [Ngar_c34990]

7. Succinate:CoA ligase (ADP-forming), EC 6.2.1.4, 6.2.1.5
   ADP + phosphate + succinyl-CoA(5-) ⇌ CoA + succinate(2-) + ATP  (intracellular)
   Genes: NGAR_RS07180 [Ngar_c15460] or sucD [Ngar_c15470]

8. Succinate:CoA ligase (GDP-forming), EC 6.2.1.4
   H(+) + CoA + succinate(2-) + GTP ⇌ GDP(2-) + phosphate + succinyl-CoA(5-)  (intracellular)
   Genes: NGAR_RS07180 [Ngar_c15460] or sucD [Ngar_c15470]

9. (R)-Methylmalonyl-CoA CoA-carbonylmutase, EC 5.4.99.2
   succinyl-CoA(5-) ⇌ (R)-methylmalonyl-CoA(5-)  (intracellular)
   Genes: NGAR_RS11735 [Ngar_c24990] or NGAR_RS11745 [Ngar_c25020]

10. Methylmalonyl-CoA epimerase, EC 5.1.99.1
   (R)-methylmalonyl-CoA(5-) ⇌ (S)-methylmalonyl-CoA(5-)  (intracellular)
   Genes: mce [Ngar_c25040]

Genes: NGAR_RS07180, sucD, NGAR_RS00085, NGAR_RS08160, NGAR_RS11735, NGAR_RS11745, mce, NGAR_RS06145, NGAR_RS00895, acs, NGAR_RS16410

Subsystem: Propanoate metabolism